One subsystem of ecModel_batch (SysBioChalmers/EnzymeConstrained_humanModels), a genome-scale metabolic model of Homo sapiens: 242 reactions and 5 genes.

- H2O + propanoyl-CoA -> pmet_HMR_0154 in the cytosol. (arm), encoded by ACOT7 or ACOT2 or ACOT9 or ACOT1.
- 8.4175e-07 prot_O00154 [extracellular] + pmet_HMR_0154 [cytosol] -> CoA [cytosol] + H+ [cytosol] + propanoate [cytosol]. (No1), encoded by ACOT7.
- 8.4175e-07 prot_P49753 [extracellular] + pmet_HMR_0154 [cytosol] -> CoA [cytosol] + H+ [cytosol] + propanoate [cytosol]. (No2), encoded by ACOT2.
- pmet_HMR_0154 [cytosol] + 1.5964e-07 prot_Q9Y305 [extracellular] -> CoA [cytosol] + H+ [cytosol] + propanoate [cytosol]. (No3), encoded by ACOT9.
- 8.4175e-07 prot_Q86TX2 [extracellular] + pmet_HMR_0154 [cytosol] -> CoA [cytosol] + H+ [cytosol] + propanoate [cytosol]. (No4), encoded by ACOT1.
- H2O + lauroyl-CoA -> pmet_HMR_0189 in the cytosol. (arm), encoded by ACOT7 or ACOT2 or ACOT1.
- 2.7421e-05 prot_O00154 [extracellular] + pmet_HMR_0189 [cytosol] -> CoA [cytosol] + H+ [cytosol] + lauric acid [cytosol]. (No1), encoded by ACOT7.
- 2.7421e-05 prot_P49753 [extracellular] + pmet_HMR_0189 [cytosol] -> CoA [cytosol] + H+ [cytosol] + lauric acid [cytosol]. (No2), encoded by ACOT2.
- 2.7421e-05 prot_Q86TX2 [extracellular] + pmet_HMR_0189 [cytosol] -> CoA [cytosol] + H+ [cytosol] + lauric acid [cytosol]. (No3), encoded by ACOT1.
- H2O + tridecanoyl-CoA -> pmet_HMR_0193 in the cytosol. (arm), encoded by ACOT7 or ACOT2 or ACOT1.
- 8.4175e-07 prot_O00154 [extracellular] + pmet_HMR_0193 [cytosol] -> CoA [cytosol] + H+ [cytosol] + tridecylic acid [cytosol]. (No1), encoded by ACOT7.
- 8.4175e-07 prot_P49753 [extracellular] + pmet_HMR_0193 [cytosol] -> CoA [cytosol] + H+ [cytosol] + tridecylic acid [cytosol]. (No2), encoded by ACOT2.
- 8.4175e-07 prot_Q86TX2 [extracellular] + pmet_HMR_0193 [cytosol] -> CoA [cytosol] + H+ [cytosol] + tridecylic acid [cytosol]. (No3), encoded by ACOT1.
- H2O + myristoyl-CoA -> pmet_HMR_0197 in the cytosol. (arm), encoded by ACOT7 or ACOT2 or ACOT1.
- 8.4175e-07 prot_O00154 [extracellular] + pmet_HMR_0197 [cytosol] -> CoA [cytosol] + H+ [cytosol] + myristic acid [cytosol]. (No1), encoded by ACOT7.
- 8.4175e-07 prot_P49753 [extracellular] + pmet_HMR_0197 [cytosol] -> CoA [cytosol] + H+ [cytosol] + myristic acid [cytosol]. (No2), encoded by ACOT2.
- 8.4175e-07 prot_Q86TX2 [extracellular] + pmet_HMR_0197 [cytosol] -> CoA [cytosol] + H+ [cytosol] + myristic acid [cytosol]. (No3), encoded by ACOT1.
- (9E)-tetradecenoyl-CoA + H2O -> pmet_HMR_0201 in the cytosol. (arm), encoded by ACOT7 or ACOT2 or ACOT1.
- 8.4175e-07 prot_O00154 [extracellular] + pmet_HMR_0201 [cytosol] -> (9E)-tetradecenoic acid [cytosol] + CoA [cytosol] + H+ [cytosol]. (No1), encoded by ACOT7.
- 8.4175e-07 prot_P49753 [extracellular] + pmet_HMR_0201 [cytosol] -> (9E)-tetradecenoic acid [cytosol] + CoA [cytosol] + H+ [cytosol]. (No2), encoded by ACOT2.
- 8.4175e-07 prot_Q86TX2 [extracellular] + pmet_HMR_0201 [cytosol] -> (9E)-tetradecenoic acid [cytosol] + CoA [cytosol] + H+ [cytosol]. (No3), encoded by ACOT1.
- (7Z)-tetradecenoyl-CoA + H2O -> pmet_HMR_0206 in the cytosol. (arm), encoded by ACOT7 or ACOT2 or ACOT1.
- 8.4175e-07 prot_O00154 [extracellular] + pmet_HMR_0206 [cytosol] -> (7Z)-tetradecenoic acid [cytosol] + CoA [cytosol] + H+ [cytosol]. (No1), encoded by ACOT7.
- 8.4175e-07 prot_P49753 [extracellular] + pmet_HMR_0206 [cytosol] -> (7Z)-tetradecenoic acid [cytosol] + CoA [cytosol] + H+ [cytosol]. (No2), encoded by ACOT2.
- 8.4175e-07 prot_Q86TX2 [extracellular] + pmet_HMR_0206 [cytosol] -> (7Z)-tetradecenoic acid [cytosol] + CoA [cytosol] + H+ [cytosol]. (No3), encoded by ACOT1.
- 5-tetradecenoyl-CoA + H2O -> pmet_HMR_0210 in the cytosol. (arm), encoded by ACOT7 or ACOT2 or ACOT1.
- 8.4175e-07 prot_O00154 [extracellular] + pmet_HMR_0210 [cytosol] -> CoA [cytosol] + H+ [cytosol] + physeteric acid [cytosol]. (No1), encoded by ACOT7.
- 8.4175e-07 prot_P49753 [extracellular] + pmet_HMR_0210 [cytosol] -> CoA [cytosol] + H+ [cytosol] + physeteric acid [cytosol]. (No2), encoded by ACOT2.
- 8.4175e-07 prot_Q86TX2 [extracellular] + pmet_HMR_0210 [cytosol] -> CoA [cytosol] + H+ [cytosol] + physeteric acid [cytosol]. (No3), encoded by ACOT1.
- H2O + pentadecanoyl-CoA -> pmet_HMR_0214 in the cytosol. (arm), encoded by ACOT7 or ACOT2 or ACOT1.
- 8.4175e-07 prot_O00154 [extracellular] + pmet_HMR_0214 [cytosol] -> CoA [cytosol] + H+ [cytosol] + pentadecylic acid [cytosol]. (No1), encoded by ACOT7.
- 8.4175e-07 prot_P49753 [extracellular] + pmet_HMR_0214 [cytosol] -> CoA [cytosol] + H+ [cytosol] + pentadecylic acid [cytosol]. (No2), encoded by ACOT2.
- 8.4175e-07 prot_Q86TX2 [extracellular] + pmet_HMR_0214 [cytosol] -> CoA [cytosol] + H+ [cytosol] + pentadecylic acid [cytosol]. (No3), encoded by ACOT1.
- H2O + palmitoyl-CoA -> pmet_HMR_0223 in the cytosol. (arm), encoded by ACOT7 or ACOT2 or ACOT1.
- 0.0075075 prot_O00154 [extracellular] + pmet_HMR_0223 [cytosol] -> CoA [cytosol] + H+ [cytosol] + palmitate [cytosol]. (No1), encoded by ACOT7.
- 0.0075075 prot_P49753 [extracellular] + pmet_HMR_0223 [cytosol] -> CoA [cytosol] + H+ [cytosol] + palmitate [cytosol]. (No2), encoded by ACOT2.
- 0.0075075 prot_Q86TX2 [extracellular] + pmet_HMR_0223 [cytosol] -> CoA [cytosol] + H+ [cytosol] + palmitate [cytosol]. (No3), encoded by ACOT1.
- H2O + palmitoleoyl-CoA -> pmet_HMR_0230 in the cytosol. (arm), encoded by ACOT7 or ACOT2 or ACOT1.
- 8.4175e-07 prot_O00154 [extracellular] + pmet_HMR_0230 [cytosol] -> CoA [cytosol] + H+ [cytosol] + palmitolate [cytosol]. (No1), encoded by ACOT7.
- 8.4175e-07 prot_P49753 [extracellular] + pmet_HMR_0230 [cytosol] -> CoA [cytosol] + H+ [cytosol] + palmitolate [cytosol]. (No2), encoded by ACOT2.
- 8.4175e-07 prot_Q86TX2 [extracellular] + pmet_HMR_0230 [cytosol] -> CoA [cytosol] + H+ [cytosol] + palmitolate [cytosol]. (No3), encoded by ACOT1.
- 7-hexadecenoyl-CoA + H2O -> pmet_HMR_0234 in the cytosol. (arm), encoded by ACOT7 or ACOT2 or ACOT1.
- 8.4175e-07 prot_O00154 [extracellular] + pmet_HMR_0234 [cytosol] -> 7-palmitoleic acid [cytosol] + CoA [cytosol] + H+ [cytosol]. (No1), encoded by ACOT7.
- 8.4175e-07 prot_P49753 [extracellular] + pmet_HMR_0234 [cytosol] -> 7-palmitoleic acid [cytosol] + CoA [cytosol] + H+ [cytosol]. (No2), encoded by ACOT2.
- 8.4175e-07 prot_Q86TX2 [extracellular] + pmet_HMR_0234 [cytosol] -> 7-palmitoleic acid [cytosol] + CoA [cytosol] + H+ [cytosol]. (No3), encoded by ACOT1.
- H2O + heptadecanoyl-CoA -> pmet_HMR_0238 in the cytosol. (arm), encoded by ACOT7 or ACOT2 or ACOT1.
- 8.4175e-07 prot_O00154 [extracellular] + pmet_HMR_0238 [cytosol] -> CoA [cytosol] + H+ [cytosol] + margaric acid [cytosol]. (No1), encoded by ACOT7.
- 8.4175e-07 prot_P49753 [extracellular] + pmet_HMR_0238 [cytosol] -> CoA [cytosol] + H+ [cytosol] + margaric acid [cytosol]. (No2), encoded by ACOT2.
- 8.4175e-07 prot_Q86TX2 [extracellular] + pmet_HMR_0238 [cytosol] -> CoA [cytosol] + H+ [cytosol] + margaric acid [cytosol]. (No3), encoded by ACOT1.
- (10Z)-heptadecenoyl-CoA + H2O -> pmet_HMR_0242 in the cytosol. (arm), encoded by ACOT7 or ACOT2 or ACOT1.
- 8.4175e-07 prot_O00154 [extracellular] + pmet_HMR_0242 [cytosol] -> (10Z)-heptadecenoic acid [cytosol] + CoA [cytosol] + H+ [cytosol]. (No1), encoded by ACOT7.
- 8.4175e-07 prot_P49753 [extracellular] + pmet_HMR_0242 [cytosol] -> (10Z)-heptadecenoic acid [cytosol] + CoA [cytosol] + H+ [cytosol]. (No2), encoded by ACOT2.
- 8.4175e-07 prot_Q86TX2 [extracellular] + pmet_HMR_0242 [cytosol] -> (10Z)-heptadecenoic acid [cytosol] + CoA [cytosol] + H+ [cytosol]. (No3), encoded by ACOT1.
- 9-heptadecenoyl-CoA + H2O -> pmet_HMR_0246 in the cytosol. (arm), encoded by ACOT7 or ACOT2 or ACOT1.
- 8.4175e-07 prot_O00154 [extracellular] + pmet_HMR_0246 [cytosol] -> 9-heptadecylenic acid [cytosol] + CoA [cytosol] + H+ [cytosol]. (No1), encoded by ACOT7.
- 8.4175e-07 prot_P49753 [extracellular] + pmet_HMR_0246 [cytosol] -> 9-heptadecylenic acid [cytosol] + CoA [cytosol] + H+ [cytosol]. (No2), encoded by ACOT2.
- 8.4175e-07 prot_Q86TX2 [extracellular] + pmet_HMR_0246 [cytosol] -> 9-heptadecylenic acid [cytosol] + CoA [cytosol] + H+ [cytosol]. (No3), encoded by ACOT1.
- H2O + stearoyl-CoA -> pmet_HMR_0250 in the cytosol. (arm), encoded by ACOT7 or ACOT2 or ACOT1.
- 0.01462 prot_O00154 [extracellular] + pmet_HMR_0250 [cytosol] -> CoA [cytosol] + H+ [cytosol] + stearate [cytosol]. (No1), encoded by ACOT7.
- 0.01462 prot_P49753 [extracellular] + pmet_HMR_0250 [cytosol] -> CoA [cytosol] + H+ [cytosol] + stearate [cytosol]. (No2), encoded by ACOT2.
- 0.01462 prot_Q86TX2 [extracellular] + pmet_HMR_0250 [cytosol] -> CoA [cytosol] + H+ [cytosol] + stearate [cytosol]. (No3), encoded by ACOT1.
- (13Z)-octadecenoyl-CoA + H2O -> pmet_HMR_0256 in the cytosol. (arm), encoded by ACOT7 or ACOT2 or ACOT1.
- 8.4175e-07 prot_O00154 [extracellular] + pmet_HMR_0256 [cytosol] -> (13Z)-octadecenoic acid [cytosol] + CoA [cytosol] + H+ [cytosol]. (No1), encoded by ACOT7.
- 8.4175e-07 prot_P49753 [extracellular] + pmet_HMR_0256 [cytosol] -> (13Z)-octadecenoic acid [cytosol] + CoA [cytosol] + H+ [cytosol]. (No2), encoded by ACOT2.
- 8.4175e-07 prot_Q86TX2 [extracellular] + pmet_HMR_0256 [cytosol] -> (13Z)-octadecenoic acid [cytosol] + CoA [cytosol] + H+ [cytosol]. (No3), encoded by ACOT1.
- cis-vaccenoyl-CoA + H2O -> pmet_HMR_0260 in the cytosol. (arm), encoded by ACOT7 or ACOT2 or ACOT1.
- 8.4175e-07 prot_O00154 [extracellular] + pmet_HMR_0260 [cytosol] -> cis-vaccenic acid [cytosol] + CoA [cytosol] + H+ [cytosol]. (No1), encoded by ACOT7.
- 8.4175e-07 prot_P49753 [extracellular] + pmet_HMR_0260 [cytosol] -> cis-vaccenic acid [cytosol] + CoA [cytosol] + H+ [cytosol]. (No2), encoded by ACOT2.
- 8.4175e-07 prot_Q86TX2 [extracellular] + pmet_HMR_0260 [cytosol] -> cis-vaccenic acid [cytosol] + CoA [cytosol] + H+ [cytosol]. (No3), encoded by ACOT1.
- H2O + oleoyl-CoA -> pmet_HMR_0264 in the cytosol. (arm), encoded by ACOT7 or ACOT2 or ACOT1.
- 8.4175e-07 prot_O00154 [extracellular] + pmet_HMR_0264 [cytosol] -> CoA [cytosol] + H+ [cytosol] + oleate [cytosol]. (No1), encoded by ACOT7.
- 8.4175e-07 prot_P49753 [extracellular] + pmet_HMR_0264 [cytosol] -> CoA [cytosol] + H+ [cytosol] + oleate [cytosol]. (No2), encoded by ACOT2.
- 8.4175e-07 prot_Q86TX2 [extracellular] + pmet_HMR_0264 [cytosol] -> CoA [cytosol] + H+ [cytosol] + oleate [cytosol]. (No3), encoded by ACOT1.
- (9E)-octadecenoyl-CoA + H2O -> pmet_HMR_0268 in the cytosol. (arm), encoded by ACOT7 or ACOT2 or ACOT1.
- 8.4175e-07 prot_O00154 [extracellular] + pmet_HMR_0268 [cytosol] -> CoA [cytosol] + elaidate [cytosol] + H+ [cytosol]. (No1), encoded by ACOT7.
- 8.4175e-07 prot_P49753 [extracellular] + pmet_HMR_0268 [cytosol] -> CoA [cytosol] + elaidate [cytosol] + H+ [cytosol]. (No2), encoded by ACOT2.
- 8.4175e-07 prot_Q86TX2 [extracellular] + pmet_HMR_0268 [cytosol] -> CoA [cytosol] + elaidate [cytosol] + H+ [cytosol]. (No3), encoded by ACOT1.
- (7Z)-octadecenoyl-CoA + H2O -> pmet_HMR_0272 in the cytosol. (arm), encoded by ACOT7 or ACOT2 or ACOT1.
- 8.4175e-07 prot_O00154 [extracellular] + pmet_HMR_0272 [cytosol] -> (7Z)-octadecenoic acid [cytosol] + CoA [cytosol] + H+ [cytosol]. (No1), encoded by ACOT7.
- 8.4175e-07 prot_P49753 [extracellular] + pmet_HMR_0272 [cytosol] -> (7Z)-octadecenoic acid [cytosol] + CoA [cytosol] + H+ [cytosol]. (No2), encoded by ACOT2.
- 8.4175e-07 prot_Q86TX2 [extracellular] + pmet_HMR_0272 [cytosol] -> (7Z)-octadecenoic acid [cytosol] + CoA [cytosol] + H+ [cytosol]. (No3), encoded by ACOT1.
- (6Z,9Z)-octadecadienoyl-CoA + H2O -> pmet_HMR_0276 in the cytosol. (arm), encoded by ACOT7 or ACOT2 or ACOT1.
- 8.4175e-07 prot_O00154 [extracellular] + pmet_HMR_0276 [cytosol] -> (6Z,9Z)-octadecadienoic acid [cytosol] + CoA [cytosol] + H+ [cytosol]. (No1), encoded by ACOT7.
- 8.4175e-07 prot_P49753 [extracellular] + pmet_HMR_0276 [cytosol] -> (6Z,9Z)-octadecadienoic acid [cytosol] + CoA [cytosol] + H+ [cytosol]. (No2), encoded by ACOT2.
- 8.4175e-07 prot_Q86TX2 [extracellular] + pmet_HMR_0276 [cytosol] -> (6Z,9Z)-octadecadienoic acid [cytosol] + CoA [cytosol] + H+ [cytosol]. (No3), encoded by ACOT1.
- H2O + nonadecanoyl-CoA -> pmet_HMR_0280 in the cytosol. (arm), encoded by ACOT7 or ACOT2 or ACOT1.
- 8.4175e-07 prot_O00154 [extracellular] + pmet_HMR_0280 [cytosol] -> CoA [cytosol] + H+ [cytosol] + nonadecylic acid [cytosol]. (No1), encoded by ACOT7.
- 8.4175e-07 prot_P49753 [extracellular] + pmet_HMR_0280 [cytosol] -> CoA [cytosol] + H+ [cytosol] + nonadecylic acid [cytosol]. (No2), encoded by ACOT2.
- 8.4175e-07 prot_Q86TX2 [extracellular] + pmet_HMR_0280 [cytosol] -> CoA [cytosol] + H+ [cytosol] + nonadecylic acid [cytosol]. (No3), encoded by ACOT1.
- eicosanoyl-CoA + H2O -> pmet_HMR_0284 in the cytosol. (arm), encoded by ACOT7 or ACOT2 or ACOT1.
- 8.4175e-07 prot_O00154 [extracellular] + pmet_HMR_0284 [cytosol] -> CoA [cytosol] + eicosanoate [cytosol] + H+ [cytosol]. (No1), encoded by ACOT7.
- 8.4175e-07 prot_P49753 [extracellular] + pmet_HMR_0284 [cytosol] -> CoA [cytosol] + eicosanoate [cytosol] + H+ [cytosol]. (No2), encoded by ACOT2.
- 8.4175e-07 prot_Q86TX2 [extracellular] + pmet_HMR_0284 [cytosol] -> CoA [cytosol] + eicosanoate [cytosol] + H+ [cytosol]. (No3), encoded by ACOT1.
- (13Z)-eicosenoyl-CoA + H2O -> pmet_HMR_0290 in the cytosol. (arm), encoded by ACOT7 or ACOT2 or ACOT1.
- 8.4175e-07 prot_O00154 [extracellular] + pmet_HMR_0290 [cytosol] -> (13Z)-eicosenoic acid [cytosol] + CoA [cytosol] + H+ [cytosol]. (No1), encoded by ACOT7.
- 8.4175e-07 prot_P49753 [extracellular] + pmet_HMR_0290 [cytosol] -> (13Z)-eicosenoic acid [cytosol] + CoA [cytosol] + H+ [cytosol]. (No2), encoded by ACOT2.
- 8.4175e-07 prot_Q86TX2 [extracellular] + pmet_HMR_0290 [cytosol] -> (13Z)-eicosenoic acid [cytosol] + CoA [cytosol] + H+ [cytosol]. (No3), encoded by ACOT1.
- (11Z)-eicosenoyl-CoA + H2O -> pmet_HMR_0294 in the cytosol. (arm), encoded by ACOT7 or ACOT2 or ACOT1.
- 8.4175e-07 prot_O00154 [extracellular] + pmet_HMR_0294 [cytosol] -> cis-gondoic acid [cytosol] + CoA [cytosol] + H+ [cytosol]. (No1), encoded by ACOT7.
- 8.4175e-07 prot_P49753 [extracellular] + pmet_HMR_0294 [cytosol] -> cis-gondoic acid [cytosol] + CoA [cytosol] + H+ [cytosol]. (No2), encoded by ACOT2.
- 8.4175e-07 prot_Q86TX2 [extracellular] + pmet_HMR_0294 [cytosol] -> cis-gondoic acid [cytosol] + CoA [cytosol] + H+ [cytosol]. (No3), encoded by ACOT1.
- 9-eicosenoyl-CoA + H2O -> pmet_HMR_0298 in the cytosol. (arm), encoded by ACOT7 or ACOT2 or ACOT1.
- 8.4175e-07 prot_O00154 [extracellular] + pmet_HMR_0298 [cytosol] -> 9-eicosenoic acid [cytosol] + CoA [cytosol] + H+ [cytosol]. (No1), encoded by ACOT7.
- 8.4175e-07 prot_P49753 [extracellular] + pmet_HMR_0298 [cytosol] -> 9-eicosenoic acid [cytosol] + CoA [cytosol] + H+ [cytosol]. (No2), encoded by ACOT2.
- 8.4175e-07 prot_Q86TX2 [extracellular] + pmet_HMR_0298 [cytosol] -> 9-eicosenoic acid [cytosol] + CoA [cytosol] + H+ [cytosol]. (No3), encoded by ACOT1.
- (8Z,11Z)-eicosadienoyl-CoA + H2O -> pmet_HMR_0302 in the cytosol. (arm), encoded by ACOT7 or ACOT2 or ACOT1.
- 8.4175e-07 prot_O00154 [extracellular] + pmet_HMR_0302 [cytosol] -> 8,11-eicosadienoic acid [cytosol] + CoA [cytosol] + H+ [cytosol]. (No1), encoded by ACOT7.
- 8.4175e-07 prot_P49753 [extracellular] + pmet_HMR_0302 [cytosol] -> 8,11-eicosadienoic acid [cytosol] + CoA [cytosol] + H+ [cytosol]. (No2), encoded by ACOT2.
- 8.4175e-07 prot_Q86TX2 [extracellular] + pmet_HMR_0302 [cytosol] -> 8,11-eicosadienoic acid [cytosol] + CoA [cytosol] + H+ [cytosol]. (No3), encoded by ACOT1.
- (5Z,8Z,11Z)-eicosatrienoyl-CoA + H2O -> pmet_HMR_0306 in the cytosol. (arm), encoded by ACOT7 or ACOT2 or ACOT1.
- 8.4175e-07 prot_O00154 [extracellular] + pmet_HMR_0306 [cytosol] -> CoA [cytosol] + H+ [cytosol] + mead acid [cytosol]. (No1), encoded by ACOT7.
- 8.4175e-07 prot_P49753 [extracellular] + pmet_HMR_0306 [cytosol] -> CoA [cytosol] + H+ [cytosol] + mead acid [cytosol]. (No2), encoded by ACOT2.
- 8.4175e-07 prot_Q86TX2 [extracellular] + pmet_HMR_0306 [cytosol] -> CoA [cytosol] + H+ [cytosol] + mead acid [cytosol]. (No3), encoded by ACOT1.
- H2O + heneicosanoyl-CoA -> pmet_HMR_0310 in the cytosol. (arm), encoded by ACOT7 or ACOT2 or ACOT1.
- 8.4175e-07 prot_O00154 [extracellular] + pmet_HMR_0310 [cytosol] -> CoA [cytosol] + H+ [cytosol] + henicosanoic acid [cytosol]. (No1), encoded by ACOT7.
- 8.4175e-07 prot_P49753 [extracellular] + pmet_HMR_0310 [cytosol] -> CoA [cytosol] + H+ [cytosol] + henicosanoic acid [cytosol]. (No2), encoded by ACOT2.
- 8.4175e-07 prot_Q86TX2 [extracellular] + pmet_HMR_0310 [cytosol] -> CoA [cytosol] + H+ [cytosol] + henicosanoic acid [cytosol]. (No3), encoded by ACOT1.
- docosanoyl-CoA + H2O -> pmet_HMR_0314 in the cytosol. (arm), encoded by ACOT7 or ACOT2 or ACOT1.
- 8.4175e-07 prot_O00154 [extracellular] + pmet_HMR_0314 [cytosol] -> behenic acid [cytosol] + CoA [cytosol] + H+ [cytosol]. (No1), encoded by ACOT7.
- 8.4175e-07 prot_P49753 [extracellular] + pmet_HMR_0314 [cytosol] -> behenic acid [cytosol] + CoA [cytosol] + H+ [cytosol]. (No2), encoded by ACOT2.
- 8.4175e-07 prot_Q86TX2 [extracellular] + pmet_HMR_0314 [cytosol] -> behenic acid [cytosol] + CoA [cytosol] + H+ [cytosol]. (No3), encoded by ACOT1.
- (13Z)-docosenoyl-CoA + H2O -> pmet_HMR_0320 in the cytosol. (arm), encoded by ACOT7 or ACOT2 or ACOT1.
- 8.4175e-07 prot_O00154 [extracellular] + pmet_HMR_0320 [cytosol] -> cis-erucic acid [cytosol] + CoA [cytosol] + H+ [cytosol]. (No1), encoded by ACOT7.
- 8.4175e-07 prot_P49753 [extracellular] + pmet_HMR_0320 [cytosol] -> cis-erucic acid [cytosol] + CoA [cytosol] + H+ [cytosol]. (No2), encoded by ACOT2.
- 8.4175e-07 prot_Q86TX2 [extracellular] + pmet_HMR_0320 [cytosol] -> cis-erucic acid [cytosol] + CoA [cytosol] + H+ [cytosol]. (No3), encoded by ACOT1.
- (11Z)-docosenoyl-CoA + H2O -> pmet_HMR_0324 in the cytosol. (arm), encoded by ACOT7 or ACOT2 or ACOT1.
- 8.4175e-07 prot_O00154 [extracellular] + pmet_HMR_0324 [cytosol] -> cis-cetoleic acid [cytosol] + CoA [cytosol] + H+ [cytosol]. (No1), encoded by ACOT7.
- 8.4175e-07 prot_P49753 [extracellular] + pmet_HMR_0324 [cytosol] -> cis-cetoleic acid [cytosol] + CoA [cytosol] + H+ [cytosol]. (No2), encoded by ACOT2.
- 8.4175e-07 prot_Q86TX2 [extracellular] + pmet_HMR_0324 [cytosol] -> cis-cetoleic acid [cytosol] + CoA [cytosol] + H+ [cytosol]. (No3), encoded by ACOT1.
- H2O + tricosanoyl-CoA -> pmet_HMR_0328 in the cytosol. (arm), encoded by ACOT7 or ACOT2 or ACOT1.
- 8.4175e-07 prot_O00154 [extracellular] + pmet_HMR_0328 [cytosol] -> CoA [cytosol] + H+ [cytosol] + tricosanoic acid [cytosol]. (No1), encoded by ACOT7.
- 8.4175e-07 prot_P49753 [extracellular] + pmet_HMR_0328 [cytosol] -> CoA [cytosol] + H+ [cytosol] + tricosanoic acid [cytosol]. (No2), encoded by ACOT2.
- 8.4175e-07 prot_Q86TX2 [extracellular] + pmet_HMR_0328 [cytosol] -> CoA [cytosol] + H+ [cytosol] + tricosanoic acid [cytosol]. (No3), encoded by ACOT1.
- H2O + tetracosanoyl-CoA -> pmet_HMR_0332 in the cytosol. (arm), encoded by ACOT7 or ACOT2 or ACOT1.
- 8.4175e-07 prot_O00154 [extracellular] + pmet_HMR_0332 [cytosol] -> CoA [cytosol] + H+ [cytosol] + lignocerate [cytosol]. (No1), encoded by ACOT7.
- 8.4175e-07 prot_P49753 [extracellular] + pmet_HMR_0332 [cytosol] -> CoA [cytosol] + H+ [cytosol] + lignocerate [cytosol]. (No2), encoded by ACOT2.
- 8.4175e-07 prot_Q86TX2 [extracellular] + pmet_HMR_0332 [cytosol] -> CoA [cytosol] + H+ [cytosol] + lignocerate [cytosol]. (No3), encoded by ACOT1.
- (15Z)-tetracosenoyl-CoA + H2O -> pmet_HMR_0338 in the cytosol. (arm), encoded by ACOT7 or ACOT2 or ACOT1.
- 8.4175e-07 prot_O00154 [extracellular] + pmet_HMR_0338 [cytosol] -> CoA [cytosol] + H+ [cytosol] + nervonic acid [cytosol]. (No1), encoded by ACOT7.
- 8.4175e-07 prot_P49753 [extracellular] + pmet_HMR_0338 [cytosol] -> CoA [cytosol] + H+ [cytosol] + nervonic acid [cytosol]. (No2), encoded by ACOT2.
- 8.4175e-07 prot_Q86TX2 [extracellular] + pmet_HMR_0338 [cytosol] -> CoA [cytosol] + H+ [cytosol] + nervonic acid [cytosol]. (No3), encoded by ACOT1.
- H2O + hexacosanoyl-CoA -> pmet_HMR_0342 in the cytosol. (arm), encoded by ACOT7 or ACOT2 or ACOT1.
- 8.4175e-07 prot_O00154 [extracellular] + pmet_HMR_0342 [cytosol] -> cerotic acid [cytosol] + CoA [cytosol] + H+ [cytosol]. (No1), encoded by ACOT7.
- 8.4175e-07 prot_P49753 [extracellular] + pmet_HMR_0342 [cytosol] -> cerotic acid [cytosol] + CoA [cytosol] + H+ [cytosol]. (No2), encoded by ACOT2.
- 8.4175e-07 prot_Q86TX2 [extracellular] + pmet_HMR_0342 [cytosol] -> cerotic acid [cytosol] + CoA [cytosol] + H+ [cytosol]. (No3), encoded by ACOT1.
- H2O + hexacosenoyl-CoA -> pmet_HMR_0346 in the cytosol. (arm), encoded by ACOT7 or ACOT2 or ACOT1.
- 8.4175e-07 prot_O00154 [extracellular] + pmet_HMR_0346 [cytosol] -> CoA [cytosol] + H+ [cytosol] + ximenic acid [cytosol]. (No1), encoded by ACOT7.
- 8.4175e-07 prot_P49753 [extracellular] + pmet_HMR_0346 [cytosol] -> CoA [cytosol] + H+ [cytosol] + ximenic acid [cytosol]. (No2), encoded by ACOT2.
- 8.4175e-07 prot_Q86TX2 [extracellular] + pmet_HMR_0346 [cytosol] -> CoA [cytosol] + H+ [cytosol] + ximenic acid [cytosol]. (No3), encoded by ACOT1.
- H2O + linolenoyl-CoA -> pmet_HMR_0350 in the cytosol. (arm), encoded by ACOT7 or ACOT2 or ACOT1.
- 8.4175e-07 prot_O00154 [extracellular] + pmet_HMR_0350 [cytosol] -> CoA [cytosol] + H+ [cytosol] + linolenate [cytosol]. (No1), encoded by ACOT7.
- 8.4175e-07 prot_P49753 [extracellular] + pmet_HMR_0350 [cytosol] -> CoA [cytosol] + H+ [cytosol] + linolenate [cytosol]. (No2), encoded by ACOT2.
- 8.4175e-07 prot_Q86TX2 [extracellular] + pmet_HMR_0350 [cytosol] -> CoA [cytosol] + H+ [cytosol] + linolenate [cytosol]. (No3), encoded by ACOT1.
- (6Z,9Z,12Z,15Z)-octadecatetraenoyl-CoA + H2O -> pmet_HMR_0354 in the cytosol. (arm), encoded by ACOT7 or ACOT2 or ACOT1.
- 8.4175e-07 prot_O00154 [extracellular] + pmet_HMR_0354 [cytosol] -> CoA [cytosol] + H+ [cytosol] + stearidonic acid [cytosol]. (No1), encoded by ACOT7.
- 8.4175e-07 prot_P49753 [extracellular] + pmet_HMR_0354 [cytosol] -> CoA [cytosol] + H+ [cytosol] + stearidonic acid [cytosol]. (No2), encoded by ACOT2.
- 8.4175e-07 prot_Q86TX2 [extracellular] + pmet_HMR_0354 [cytosol] -> CoA [cytosol] + H+ [cytosol] + stearidonic acid [cytosol]. (No3), encoded by ACOT1.
- (8Z,11Z,14Z,17Z)-eicosatetraenoyl-CoA + H2O -> pmet_HMR_0358 in the cytosol. (arm), encoded by ACOT7 or ACOT2 or ACOT1.
- 8.4175e-07 prot_O00154 [extracellular] + pmet_HMR_0358 [cytosol] -> CoA [cytosol] + H+ [cytosol] + omega-3-arachidonic acid [cytosol]. (No1), encoded by ACOT7.
- 8.4175e-07 prot_P49753 [extracellular] + pmet_HMR_0358 [cytosol] -> CoA [cytosol] + H+ [cytosol] + omega-3-arachidonic acid [cytosol]. (No2), encoded by ACOT2.
- 8.4175e-07 prot_Q86TX2 [extracellular] + pmet_HMR_0358 [cytosol] -> CoA [cytosol] + H+ [cytosol] + omega-3-arachidonic acid [cytosol]. (No3), encoded by ACOT1.
- (5Z,8Z,11Z,14Z,17Z)-eicosapentaenoyl-CoA + H2O -> pmet_HMR_0362 in the cytosol. (arm), encoded by ACOT7 or ACOT2 or ACOT1.
- 8.4175e-07 prot_O00154 [extracellular] + pmet_HMR_0362 [cytosol] -> CoA [cytosol] + EPA [cytosol] + H+ [cytosol]. (No1), encoded by ACOT7.
- 8.4175e-07 prot_P49753 [extracellular] + pmet_HMR_0362 [cytosol] -> CoA [cytosol] + EPA [cytosol] + H+ [cytosol]. (No2), encoded by ACOT2.
- 8.4175e-07 prot_Q86TX2 [extracellular] + pmet_HMR_0362 [cytosol] -> CoA [cytosol] + EPA [cytosol] + H+ [cytosol]. (No3), encoded by ACOT1.
- (7Z,10Z,13Z,16Z,19Z)-docosapentaenoyl-CoA + H2O -> pmet_HMR_0366 in the cytosol. (arm), encoded by ACOT7 or ACOT2 or ACOT1.
- 8.4175e-07 prot_O00154 [extracellular] + pmet_HMR_0366 [cytosol] -> CoA [cytosol] + DPA [cytosol] + H+ [cytosol]. (No1), encoded by ACOT7.
- 8.4175e-07 prot_P49753 [extracellular] + pmet_HMR_0366 [cytosol] -> CoA [cytosol] + DPA [cytosol] + H+ [cytosol]. (No2), encoded by ACOT2.
- 8.4175e-07 prot_Q86TX2 [extracellular] + pmet_HMR_0366 [cytosol] -> CoA [cytosol] + DPA [cytosol] + H+ [cytosol]. (No3), encoded by ACOT1.
- (9Z,12Z,15Z,18Z,21Z)-tetracosapentaenoyl-CoA + H2O -> pmet_HMR_0370 in the cytosol. (arm), encoded by ACOT7 or ACOT2 or ACOT1.
- 8.4175e-07 prot_O00154 [extracellular] + pmet_HMR_0370 [cytosol] -> (9Z,12Z,15Z,18Z,21Z)-TPA [cytosol] + CoA [cytosol] + H+ [cytosol]. (No1), encoded by ACOT7.
- 8.4175e-07 prot_P49753 [extracellular] + pmet_HMR_0370 [cytosol] -> (9Z,12Z,15Z,18Z,21Z)-TPA [cytosol] + CoA [cytosol] + H+ [cytosol]. (No2), encoded by ACOT2.
- 8.4175e-07 prot_Q86TX2 [extracellular] + pmet_HMR_0370 [cytosol] -> (9Z,12Z,15Z,18Z,21Z)-TPA [cytosol] + CoA [cytosol] + H+ [cytosol]. (No3), encoded by ACOT1.
- (6Z,9Z,12Z,15Z,18Z,21Z)-tetracosahexaenoyl-CoA + H2O -> pmet_HMR_0374 in the cytosol. (arm), encoded by ACOT7 or ACOT2 or ACOT1.
- 8.4175e-07 prot_O00154 [extracellular] + pmet_HMR_0374 [cytosol] -> (6Z,9Z,12Z,15Z,18Z,21Z)-THA [cytosol] + CoA [cytosol] + H+ [cytosol]. (No1), encoded by ACOT7.
- 8.4175e-07 prot_P49753 [extracellular] + pmet_HMR_0374 [cytosol] -> (6Z,9Z,12Z,15Z,18Z,21Z)-THA [cytosol] + CoA [cytosol] + H+ [cytosol]. (No2), encoded by ACOT2.
- 8.4175e-07 prot_Q86TX2 [extracellular] + pmet_HMR_0374 [cytosol] -> (6Z,9Z,12Z,15Z,18Z,21Z)-THA [cytosol] + CoA [cytosol] + H+ [cytosol]. (No3), encoded by ACOT1.
- (4Z,7Z,10Z,13Z,16Z,19Z)-docosahexaenoyl-CoA + H2O -> pmet_HMR_0378 in the cytosol. (arm), encoded by ACOT7 or ACOT2 or ACOT1.
- 8.4175e-07 prot_O00154 [extracellular] + pmet_HMR_0378 [cytosol] -> CoA [cytosol] + DHA [cytosol] + H+ [cytosol]. (No1), encoded by ACOT7.
- 8.4175e-07 prot_P49753 [extracellular] + pmet_HMR_0378 [cytosol] -> CoA [cytosol] + DHA [cytosol] + H+ [cytosol]. (No2), encoded by ACOT2.
- 8.4175e-07 prot_Q86TX2 [extracellular] + pmet_HMR_0378 [cytosol] -> CoA [cytosol] + DHA [cytosol] + H+ [cytosol]. (No3), encoded by ACOT1.
- (11Z,14Z,17Z)-eicosatrienoyl-CoA + H2O -> pmet_HMR_0382 in the cytosol. (arm), encoded by ACOT7 or ACOT2 or ACOT1.
- 8.4175e-07 prot_O00154 [extracellular] + pmet_HMR_0382 [cytosol] -> (11Z,14Z,17Z)-eicosatrienoic acid [cytosol] + CoA [cytosol] + H+ [cytosol]. (No1), encoded by ACOT7.
- 8.4175e-07 prot_P49753 [extracellular] + pmet_HMR_0382 [cytosol] -> (11Z,14Z,17Z)-eicosatrienoic acid [cytosol] + CoA [cytosol] + H+ [cytosol]. (No2), encoded by ACOT2.
- 8.4175e-07 prot_Q86TX2 [extracellular] + pmet_HMR_0382 [cytosol] -> (11Z,14Z,17Z)-eicosatrienoic acid [cytosol] + CoA [cytosol] + H+ [cytosol]. (No3), encoded by ACOT1.
- 13,16,19-docosatrienoyl-CoA + H2O -> pmet_HMR_0386 in the cytosol. (arm), encoded by ACOT7 or ACOT2 or ACOT1.
- 8.4175e-07 prot_O00154 [extracellular] + pmet_HMR_0386 [cytosol] -> 13,16,19-docosatrienoic acid [cytosol] + CoA [cytosol] + H+ [cytosol]. (No1), encoded by ACOT7.
- 8.4175e-07 prot_P49753 [extracellular] + pmet_HMR_0386 [cytosol] -> 13,16,19-docosatrienoic acid [cytosol] + CoA [cytosol] + H+ [cytosol]. (No2), encoded by ACOT2.
- 8.4175e-07 prot_Q86TX2 [extracellular] + pmet_HMR_0386 [cytosol] -> 13,16,19-docosatrienoic acid [cytosol] + CoA [cytosol] + H+ [cytosol]. (No3), encoded by ACOT1.
- 10,13,16,19-docosatetraenoyl-CoA + H2O -> pmet_HMR_0390 in the cytosol. (arm), encoded by ACOT7 or ACOT2 or ACOT1.
- 8.4175e-07 prot_O00154 [extracellular] + pmet_HMR_0390 [cytosol] -> 10,13,16,19-docosatetraenoic acid [cytosol] + CoA [cytosol] + H+ [cytosol]. (No1), encoded by ACOT7.
- 8.4175e-07 prot_P49753 [extracellular] + pmet_HMR_0390 [cytosol] -> 10,13,16,19-docosatetraenoic acid [cytosol] + CoA [cytosol] + H+ [cytosol]. (No2), encoded by ACOT2.
- 8.4175e-07 prot_Q86TX2 [extracellular] + pmet_HMR_0390 [cytosol] -> 10,13,16,19-docosatetraenoic acid [cytosol] + CoA [cytosol] + H+ [cytosol]. (No3), encoded by ACOT1.
- 12,15,18,21-tetracosatetraenoyl-CoA + H2O -> pmet_HMR_0394 in the cytosol. (arm), encoded by ACOT7 or ACOT2 or ACOT1.
- 8.4175e-07 prot_O00154 [extracellular] + pmet_HMR_0394 [cytosol] -> 12,15,18,21-tetracosatetraenoic acid [cytosol] + CoA [cytosol] + H+ [cytosol]. (No1), encoded by ACOT7.
- 8.4175e-07 prot_P49753 [extracellular] + pmet_HMR_0394 [cytosol] -> 12,15,18,21-tetracosatetraenoic acid [cytosol] + CoA [cytosol] + H+ [cytosol]. (No2), encoded by ACOT2.
- 8.4175e-07 prot_Q86TX2 [extracellular] + pmet_HMR_0394 [cytosol] -> 12,15,18,21-tetracosatetraenoic acid [cytosol] + CoA [cytosol] + H+ [cytosol]. (No3), encoded by ACOT1.
- H2O + linoleoyl-CoA -> pmet_HMR_0398 in the cytosol. (arm), encoded by ACOT7 or ACOT2 or ACOT1.
- 8.4175e-07 prot_O00154 [extracellular] + pmet_HMR_0398 [cytosol] -> CoA [cytosol] + H+ [cytosol] + linoleate [cytosol]. (No1), encoded by ACOT7.
- 8.4175e-07 prot_P49753 [extracellular] + pmet_HMR_0398 [cytosol] -> CoA [cytosol] + H+ [cytosol] + linoleate [cytosol]. (No2), encoded by ACOT2.
- 8.4175e-07 prot_Q86TX2 [extracellular] + pmet_HMR_0398 [cytosol] -> CoA [cytosol] + H+ [cytosol] + linoleate [cytosol]. (No3), encoded by ACOT1.
- gamma-linolenoyl-CoA + H2O -> pmet_HMR_0402 in the cytosol. (arm), encoded by ACOT7 or ACOT2 or ACOT1.
- 8.4175e-07 prot_O00154 [extracellular] + pmet_HMR_0402 [cytosol] -> CoA [cytosol] + gamma-linolenate [cytosol] + H+ [cytosol]. (No1), encoded by ACOT7.
- 8.4175e-07 prot_P49753 [extracellular] + pmet_HMR_0402 [cytosol] -> CoA [cytosol] + gamma-linolenate [cytosol] + H+ [cytosol]. (No2), encoded by ACOT2.
- 8.4175e-07 prot_Q86TX2 [extracellular] + pmet_HMR_0402 [cytosol] -> CoA [cytosol] + gamma-linolenate [cytosol] + H+ [cytosol]. (No3), encoded by ACOT1.
- dihomo-gamma-linolenoyl-CoA + H2O -> pmet_HMR_0406 in the cytosol. (arm), encoded by ACOT7 or ACOT2 or ACOT1.
- 8.4175e-07 prot_O00154 [extracellular] + pmet_HMR_0406 [cytosol] -> CoA [cytosol] + dihomo-gamma-linolenate [cytosol] + H+ [cytosol]. (No1), encoded by ACOT7.
- 8.4175e-07 prot_P49753 [extracellular] + pmet_HMR_0406 [cytosol] -> CoA [cytosol] + dihomo-gamma-linolenate [cytosol] + H+ [cytosol]. (No2), encoded by ACOT2.
- 8.4175e-07 prot_Q86TX2 [extracellular] + pmet_HMR_0406 [cytosol] -> CoA [cytosol] + dihomo-gamma-linolenate [cytosol] + H+ [cytosol]. (No3), encoded by ACOT1.
- arachidonyl-CoA + H2O -> pmet_HMR_0410 in the cytosol. (arm), encoded by ACOT7 or ACOT2 or ACOT1.
- 8.4175e-07 prot_O00154 [extracellular] + pmet_HMR_0410 [cytosol] -> arachidonate [cytosol] + CoA [cytosol] + H+ [cytosol]. (No1), encoded by ACOT7.
- 8.4175e-07 prot_P49753 [extracellular] + pmet_HMR_0410 [cytosol] -> arachidonate [cytosol] + CoA [cytosol] + H+ [cytosol]. (No2), encoded by ACOT2.
- 8.4175e-07 prot_Q86TX2 [extracellular] + pmet_HMR_0410 [cytosol] -> arachidonate [cytosol] + CoA [cytosol] + H+ [cytosol]. (No3), encoded by ACOT1.
- (7Z,10Z,13Z,16Z)-docosatetraenoyl-CoA + H2O -> pmet_HMR_0414 in the cytosol. (arm), encoded by ACOT7 or ACOT2 or ACOT1.
- 8.4175e-07 prot_O00154 [extracellular] + pmet_HMR_0414 [cytosol] -> adrenic acid [cytosol] + CoA [cytosol] + H+ [cytosol]. (No1), encoded by ACOT7.
- 8.4175e-07 prot_P49753 [extracellular] + pmet_HMR_0414 [cytosol] -> adrenic acid [cytosol] + CoA [cytosol] + H+ [cytosol]. (No2), encoded by ACOT2.
- 8.4175e-07 prot_Q86TX2 [extracellular] + pmet_HMR_0414 [cytosol] -> adrenic acid [cytosol] + CoA [cytosol] + H+ [cytosol]. (No3), encoded by ACOT1.
- (9Z,12Z,15Z,18Z)-tetracosatetraenoyl-CoA + H2O -> pmet_HMR_0418 in the cytosol. (arm), encoded by ACOT7 or ACOT2 or ACOT1.
- 8.4175e-07 prot_O00154 [extracellular] + pmet_HMR_0418 [cytosol] -> (9Z,12Z,15Z,18Z)-TTA [cytosol] + CoA [cytosol] + H+ [cytosol]. (No1), encoded by ACOT7.
- 8.4175e-07 prot_P49753 [extracellular] + pmet_HMR_0418 [cytosol] -> (9Z,12Z,15Z,18Z)-TTA [cytosol] + CoA [cytosol] + H+ [cytosol]. (No2), encoded by ACOT2.
- 8.4175e-07 prot_Q86TX2 [extracellular] + pmet_HMR_0418 [cytosol] -> (9Z,12Z,15Z,18Z)-TTA [cytosol] + CoA [cytosol] + H+ [cytosol]. (No3), encoded by ACOT1.
- (6Z,9Z,12Z,15Z,18Z)-tetracosapentaenoyl-CoA + H2O -> pmet_HMR_0422 in the cytosol. (arm), encoded by ACOT7 or ACOT2 or ACOT1.
- 8.4175e-07 prot_O00154 [extracellular] + pmet_HMR_0422 [cytosol] -> (6Z,9Z,12Z,15Z,18Z)-TPA [cytosol] + CoA [cytosol] + H+ [cytosol]. (No1), encoded by ACOT7.
- 8.4175e-07 prot_P49753 [extracellular] + pmet_HMR_0422 [cytosol] -> (6Z,9Z,12Z,15Z,18Z)-TPA [cytosol] + CoA [cytosol] + H+ [cytosol]. (No2), encoded by ACOT2.
- 8.4175e-07 prot_Q86TX2 [extracellular] + pmet_HMR_0422 [cytosol] -> (6Z,9Z,12Z,15Z,18Z)-TPA [cytosol] + CoA [cytosol] + H+ [cytosol]. (No3), encoded by ACOT1.
- (4Z,7Z,10Z,13Z,16Z)-docosapentaenoyl-CoA + H2O -> pmet_HMR_0426 in the cytosol. (arm), encoded by ACOT7 or ACOT2 or ACOT1.
- 8.4175e-07 prot_O00154 [extracellular] + pmet_HMR_0426 [cytosol] -> (4Z,7Z,10Z,13Z,16Z)-DPA [cytosol] + CoA [cytosol] + H+ [cytosol]. (No1), encoded by ACOT7.
- 8.4175e-07 prot_P49753 [extracellular] + pmet_HMR_0426 [cytosol] -> (4Z,7Z,10Z,13Z,16Z)-DPA [cytosol] + CoA [cytosol] + H+ [cytosol]. (No2), encoded by ACOT2.
- 8.4175e-07 prot_Q86TX2 [extracellular] + pmet_HMR_0426 [cytosol] -> (4Z,7Z,10Z,13Z,16Z)-DPA [cytosol] + CoA [cytosol] + H+ [cytosol]. (No3), encoded by ACOT1.
- (11Z,14Z)-eicosadienoyl-CoA + H2O -> pmet_HMR_0430 in the cytosol. (arm), encoded by ACOT7 or ACOT2 or ACOT1.
- 8.4175e-07 prot_O00154 [extracellular] + pmet_HMR_0430 [cytosol] -> (11Z,14Z)-eicosadienoic acid [cytosol] + CoA [cytosol] + H+ [cytosol]. (No1), encoded by ACOT7.
- 8.4175e-07 prot_P49753 [extracellular] + pmet_HMR_0430 [cytosol] -> (11Z,14Z)-eicosadienoic acid [cytosol] + CoA [cytosol] + H+ [cytosol]. (No2), encoded by ACOT2.
- 8.4175e-07 prot_Q86TX2 [extracellular] + pmet_HMR_0430 [cytosol] -> (11Z,14Z)-eicosadienoic acid [cytosol] + CoA [cytosol] + H+ [cytosol]. (No3), encoded by ACOT1.
- (13Z,16Z)-docosadienoyl-CoA + H2O -> pmet_HMR_0434 in the cytosol. (arm), encoded by ACOT7 or ACOT2 or ACOT1.
- 8.4175e-07 prot_O00154 [extracellular] + pmet_HMR_0434 [cytosol] -> (13Z,16Z)-docosadienoic acid [cytosol] + CoA [cytosol] + H+ [cytosol]. (No1), encoded by ACOT7.
- 8.4175e-07 prot_P49753 [extracellular] + pmet_HMR_0434 [cytosol] -> (13Z,16Z)-docosadienoic acid [cytosol] + CoA [cytosol] + H+ [cytosol]. (No2), encoded by ACOT2.
- 8.4175e-07 prot_Q86TX2 [extracellular] + pmet_HMR_0434 [cytosol] -> (13Z,16Z)-docosadienoic acid [cytosol] + CoA [cytosol] + H+ [cytosol]. (No3), encoded by ACOT1.
- 10,13,16-docosatrienoyl-CoA + H2O -> pmet_HMR_0438 in the cytosol. (arm), encoded by ACOT7 or ACOT2 or ACOT1.
- 8.4175e-07 prot_O00154 [extracellular] + pmet_HMR_0438 [cytosol] -> 10,13,16-docosatriynoic acid [cytosol] + CoA [cytosol] + H+ [cytosol]. (No1), encoded by ACOT7.
- 8.4175e-07 prot_P49753 [extracellular] + pmet_HMR_0438 [cytosol] -> 10,13,16-docosatriynoic acid [cytosol] + CoA [cytosol] + H+ [cytosol]. (No2), encoded by ACOT2.
- 8.4175e-07 prot_Q86TX2 [extracellular] + pmet_HMR_0438 [cytosol] -> 10,13,16-docosatriynoic acid [cytosol] + CoA [cytosol] + H+ [cytosol]. (No3), encoded by ACOT1.
- acetyl-CoA [peroxisome] + H2O [peroxisome] + 0.005144 prot_O14734 [extracellular] -> acetate [peroxisome] + CoA [peroxisome] + H+ [peroxisome]. (No1), encoded by ACOT8.

Genes: ACOT7, ACOT2, ACOT9, ACOT1, ACOT8

Subsystem: Acyl-CoA hydrolysis